Galactose metabolism in Streptococcus mutans TCI 268
Subsystem of AGORA2 Streptococcus mutans TCI 268, a genome-scale metabolic model of Streptococcus mutans TCI 268, version 2.01. It holds 11 reactions and 18 genes.

1. 6-phospho-beta-galactosidase, EC 3.2.1.85
   H2O + Lactose 6-phosphate <-> 6-Phospho-D-galactose + D-glucose  (cytosol)

2. 6-phospho-beta-galactosidase, EC 3.2.1.85
   H2O + Lactose 6-phosphate <-> 6-Phospho-D-galactose + beta D-glucose  (cytosol)
   Genes: WP_019320749.1 or KC3_RS0106470

3. galactose-6-phosphate isomerase, EC 5.3.1.26
   6-Phospho-D-galactose <-> D-Tagatose 6-phosphate  (cytosol)
   Genes: KC3_RS0106500 or KC3_RS0106495

4. 2-dehydro-3-deoxy-6-phosphogalactonate aldolase, EC 4.1.2.21
   2-Dehydro-3-deoxy-D-galactonate 6-phosphate <-> Glyceraldehyde 3-phosphate + Pyruvate  (cytosol)
   Genes: WP_002269945.1 or KC3_RS0104195

5. Tagatose-bisphosphate aldolase, EC 4.1.2.40
   D-Tagatose 1,6-biphosphate <-> Dihydroxyacetone phosphate + Glyceraldehyde 3-phosphate  (cytosol)
   Genes: KC3_RS0106485 or KC3_RS0100470

6. Galactokinase, EC 2.7.1.6
   ATP + D-Galactose -> ADP + D-galactopyranose 1-phosphate + H+  (cytosol)
   Genes: KC3_RS0103850 or WP_002274050.1

7. Galactose-1-Phosphate Uridylyltransferase, EC 2.7.7.10, 2.7.7.64
   D-galactopyranose 1-phosphate + H+ + UTP <-> Diphosphate + UDP-D-galactose(2-)  (cytosol)
   Genes: WP_002274051.1 or KC3_RS0103855

8. UDPglucose 4-Epimerase, EC 5.1.3.2
   UDPglucose <-> UDP-D-galactose(2-)  (cytosol)
   Genes: KC3_RS0103860 or KC3_RS0108915 or WP_002262881.1

9. UDPglucose-Hexose-1-Phosphate Uridylyltransferase, EC 2.7.7.12
   D-galactopyranose 1-phosphate + UDPglucose <-> D-Glucose 1-phosphate + UDP-D-galactose(2-)  (cytosol)

10. UTP-Glucose-1-Phosphate Uridylyltransferase, EC 2.7.7.9
   D-Glucose 1-phosphate + H+ + UTP <-> Diphosphate + UDPglucose  (cytosol)
   Genes: galU or KC3_RS0101285

11. 1,4-Lactone hydroxyacylhydrolase
   1,4-Lactone + H2O <-> 4-Hydroxyacid + H+  (cytosol)
   Genes: WP_002267295.1